One subsystem of iCW773_rump (kaistsystemsbiology/MEResource), a genome-scale metabolic model of an organism or community that the file does not name: 8 reactions and 2 genes.
The model file names no subsystems; reactions are grouped by the subsystem or pathway that their identifiers have in BiGG, VMH, KEGG or MetaCyc, so a group may be only a fragment of its pathway.

1. L-aspartate transport in via proton symport  reversible
   L-Aspartate [extracellular] + H+ [extracellular] => L-Aspartate [cytoplasm] + H+ [cytoplasm]

2. cytidine transport in via proton symport, reversible
   Cytidine [extracellular] + H+ [extracellular] <=> Cytidine [cytoplasm] + H+ [cytoplasm]

3. L-gln reversible transport via proton symport
   L-Glutamine [extracellular] + H+ [extracellular] <=> L-Glutamine [cytoplasm] + H+ [cytoplasm]

4. L-met reversible transport via proton symport
   H+ [extracellular] + L-Methionine [extracellular] <=> H+ [cytoplasm] + L-Methionine [cytoplasm]

5. thymidine transport in via proton symport, reversible
   H+ [extracellular] + Thymidine [extracellular] <=> H+ [cytoplasm] + Thymidine [cytoplasm]

6. trehalose transport via ABC system
   ATP [cytoplasm] + H2O [cytoplasm] + Trehalose [extracellular] => ADP [cytoplasm] + H+ [cytoplasm] + Phosphate [cytoplasm] + Trehalose [cytoplasm]

7. uracil transport in via proton symport, reversible
   H+ [extracellular] + Uracil [extracellular] <=> H+ [cytoplasm] + Uracil [cytoplasm]
   Genes: cg0944 [g755] or cg2590 [g756]

8. uridine transport in via proton symport, reversible
   H+ [extracellular] + Uridine [extracellular] <=> H+ [cytoplasm] + Uridine [cytoplasm]

Subsystem: Transport, periplasmatic